S18_minglc_871_04-11-2021 (andreas-wagner-uzh/community-assembly-2022): Terpenoid backbone biosynthesis
Organism: an organism or community that the file does not name
3 reactions.
The model file names no subsystems; reactions are grouped by the subsystem or pathway that their identifiers have in BiGG, VMH, KEGG or MetaCyc, so a group may be only a fragment of its pathway.

reaction | equation | compartment | EC | gene rule | PMID
rxn01487 | 3 NADPH + 3 H+ + Geranylgeranyl diphosphate -> 3 NADP + Phytyl diphosphate | cytosol | - | - | -
dimethyallyl diphosphate:NADP+ oxidoreductase | NADPH + H+ + h2mb4p -> H2O + NADP + dmpp | cytosol | - | - | -
(R)-Mevalonate:NAD+ oxidoreductase (CoA-acetylating) | 2 NAD + CoA + Mevalonic acid <-> 2 NADH + 2 H+ + HMG-CoA | cytosol | - | - | -